guanosine ribonucleotides de novo biosynthesis in an organism or community that the file does not name
Subsystem of filtered-Reactions.tbl (DriesClose/Validation-PaRMMoSaHN), a genome-scale metabolic model of an organism or community that the file does not name. It holds 7 reactions and 3 genes.

1. IMP:NAD+ oxidoreductase (rxn00834_c0), EC 1.1.1.205, 1.2.1.14
   H2O + NAD + IMP <-> H+ + NADH + XMP  (cytosol)
   Genes: MAHDIM_01735

2. Xanthosine-5'-phosphate:ammonia ligase (AMP-forming) (rxn00916_c0), EC 6.3.5.2, 6.3.4.1
   ATP + NH3 + XMP -> PPi + 3 H+ + AMP + GMP  (cytosol)
   Genes: MAHDIM_08075

3. ATP:GMP phosphotransferase (rxn00239_c0), EC 2.7.4.8
   H+ + ATP + GMP <-> ADP + GDP  (cytosol)
   Genes: MAHDIM_11015

4. Xanthosine-5'-phosphate:L-glutamine amido-ligase (AMP-forming) (rxn00917_c0), EC 6.3.5.2, 6.3.4.1
   H2O + ATP + L-Glutamine + XMP -> PPi + 3 H+ + L-Glutamate + AMP + GMP  (cytosol)
   Genes: MAHDIM_08075

5. ATP:(d)GMP phosphotransferase (rxn01509_c0), EC 2.7.4.8
   H+ + ATP + dGMP <-> ADP + dGDP  (cytosol)
   Genes: MAHDIM_11015

6. 6-thioinosine 5'-monophosphate:NAD+ oxidoreductase (rxn11768_c0), EC 1.1.1.205, 1.2.1.14
   H2O + NAD + 6-Thioinosine 5'-monophosphate <-> H+ + NADH + 6-Thioxanthine 5'-monophosphate  (cytosol)
   Genes: MAHDIM_01735

7. 6-thioxanthine 5'-monophosphate:L-glutamine amido-ligase (AMP-forming) (rxn11772_c0), EC 6.3.5.2, 6.3.4.1
   H2O + ATP + L-Glutamine + 6-Thioxanthine 5'-monophosphate -> PPi + 3 H+ + L-Glutamate + AMP + 6-Thioguanosine monophosphate  (cytosol)
   Genes: MAHDIM_08075